Alcanivorax-pacificus (paromita98/RECONSTRUCTION-OF-GENOME-SCALE-METABOLIC-MODEL): pentose phosphate pathway (non-oxidative branch)
Organism: Isoalcanivorax pacificus
14 reactions and 4 genes.

reaction | equation | compartment | EC | gene rule | PMID
rxn33862_c0: Ribulose Phosphate 3 Epimerase | L-ribulose-5-phosphate <=> L-Xylulose 5-phosphate | cytosol | 5.1.3.1 | NZ_CP004387_1_3340496_3339825 | -
rxn00777_c0: D-ribose-5-phosphate aldose-ketose-isomerase | ribose-5-phosphate <=> D-Ribulose5-phosphate | cytosol | 5.3.1.6 | NZ_CP004387_1_192846_192196 | -
rxn01116_c0: D-Ribulose-5-phosphate 3-epimerase | D-Ribulose5-phosphate <=> D-Xylulose5-phosphate | cytosol | 5.1.3.1 | NZ_CP004387_1_3340496_3339825 | -
rxn00785_c0: D-Fructose 6-phosphate:D-glyceraldehyde-3-phosphate glycolaldehyde transferase | D-fructose-6-phosphate + Glyceraldehyde3-phosphate <=> D-Xylulose5-phosphate + D-Erythrose4-phosphate | cytosol | 2.2.1.1 | NZ_CP004387_1_176378_178381 | -
rxn01200_c0: Sedoheptulose-7-phosphate:D-glyceraldehyde-3-phosphate glycolaldehyde transferase | Glyceraldehyde3-phosphate + Sedoheptulose7-phosphate <=> ribose-5-phosphate + D-Xylulose5-phosphate | cytosol | 2.2.1.1 | NZ_CP004387_1_176378_178381 | -
rxn04443_c0: sedoheptulose-7-phosphate:D-glyceraldehyde-3-phosphate glycolaldehydetransferase | ribose-5-phosphate + Aminofructose 6-phosphate <=> Sedoheptulose7-phosphate + Iminoerythrose 4-phosphate | cytosol | 2.2.1.1 | NZ_CP004387_1_176378_178381 | -
rxn01333_c0: sedoheptulose-7-phosphate:D-glyceraldehyde-3-phosphate glyceronetransferase | Glyceraldehyde3-phosphate + Sedoheptulose7-phosphate <=> D-fructose-6-phosphate + D-Erythrose4-phosphate | cytosol | 2.2.1.2 | NZ_CP004387_1_1761824_1760889 | -
rxn15271_c0: beta-D-Fructose 6-phosphate:D-glyceraldehyde-3-phosphate glycolaldehyde transferase | Glyceraldehyde3-phosphate + 6-O-phosphonato-beta-D-fructofuranose <=> D-Xylulose5-phosphate + D-Erythrose4-phosphate | cytosol | 2.2.1.1 | NZ_CP004387_1_176378_178381 | -
rxn04676_c0: D-xylulose-5-phosphate:thiamin diphosphate glycolaldehydetransferase | TPP + D-Xylulose5-phosphate <=> Glyceraldehyde3-phosphate + 2-(1,2-Dihydroxyethyl)-TPP | cytosol | 2.2.1.1 | NZ_CP004387_1_176378_178381 | -
rxn15228_c0: Sedoheptulose-7-phosphate:D-glyceraldehyde-3-phosphate glycolaldehyde transferase | Glyceraldehyde3-phosphate + Sedoheptulose7-phosphate <=> D-Xylulose5-phosphate + alpha-D-Ribose 5-phosphate | cytosol | 2.2.1.1 | NZ_CP004387_1_176378_178381 | -
rxn15114_c0: D-ribose-5-phosphate aldose-ketose-isomerase | alpha-D-Ribose 5-phosphate <=> D-Ribulose5-phosphate | cytosol | 5.3.1.6 | NZ_CP004387_1_192846_192196 | -
rxn15630_c0: sedoheptulose-7-phosphate:D-glyceraldehyde-3-phosphate glycolaldehydetransferase | Aminofructose 6-phosphate + alpha-D-Ribose 5-phosphate <=> Sedoheptulose7-phosphate + Iminoerythrose 4-phosphate | cytosol | 2.2.1.1 | NZ_CP004387_1_176378_178381 | -
rxn04678_c0: D-Sedoheptulose-7-phosphate:thiamin diphosphate glycolaldehydetransferase | TPP + Sedoheptulose7-phosphate <=> ribose-5-phosphate + 2-(1,2-Dihydroxyethyl)-TPP | cytosol | 2.2.1.1 | NZ_CP004387_1_176378_178381 | -
rxn15640_c0: D-Sedoheptulose-7-phosphate:thiamin diphosphate glycolaldehydetransferase | TPP + Sedoheptulose7-phosphate <=> 2-(1,2-Dihydroxyethyl)-TPP + alpha-D-Ribose 5-phosphate | cytosol | 2.2.1.1 | NZ_CP004387_1_176378_178381 | -